Pathway: Metabolic pathways - Vibrio cholerae O1 El Tor N16961 (part 6 of 8)
KEGG pathway vch01100
Organism: Vibrio cholerae O1 El Tor N16961 (Prokaryotes > Bacteria > other Gammaproteobacteria > Vibrio)
Genes are placed on KEGG's reference pathway by orthology. The organism may not use every step.

Further reactions
4'-Dephosphorylated 1-PEtN-KDO-lipid A <=> H. pylori KDO-lipid A. 4'-Dephosphorylated 1-PEtN-KDO-lipid A + H2O <=> H. pylori KDO-lipid A + (R)-3-(Tetradecanoyloxy)hexadecanoic acid (R12204, EC 3.1.1.-). Catalysed by lipid A 3-O-deacylase: VC_1867.
L-Serine <=> Pyruvate. L-Serine <=> Pyruvate + Ammonia (R00220, EC 4.3.1.17, 4.3.1.19). Catalysed by L-serine dehydratase: VC_1300, VC_A0666; threonine dehydratase: VC_0027.
3-Aminopropanal <=> beta-Alanine. 3-Aminopropanal + NAD+ + H2O <=> beta-Alanine + NADH + H+ (R00904, EC 1.2.1.3). Catalysed by aldehyde dehydrogenase (NAD+): VC_0819.
8-Amino-7-(carboxyamino)nonanoate <=> Dethiobiotin. 8-Amino-7-(carboxyamino)nonanoate + ATP <=> Dethiobiotin + ADP + Orthophosphate (R12934, EC 6.3.3.3). Catalysed by dethiobiotin synthetase: VC_1115.
S-Adenosyl-L-methionine <=> S-Adenosyl-L-homocysteine. S-Adenosyl-L-methionine + DNA cytosine <=> S-Adenosyl-L-homocysteine + 5-Methylcytosine in DNA (R04858, EC 2.1.1.37). Catalysed by DNA (cytosine-5)-methyltransferase 1: VC_A0198.
1D-myo-Inositol 3-phosphate <=> myo-Inositol. 1D-myo-Inositol 3-phosphate + H2O <=> myo-Inositol + Orthophosphate (R01187, EC 3.1.3.25). Catalysed by myo-inositol-1(or 4)-monophosphatase: VC_0745.
N4-Acetylaminobutanal <=> 4-Acetamidobutanoate. N4-Acetylaminobutanal + NAD+ + H2O <=> 4-Acetamidobutanoate + NADH + H+ (R05050, EC 1.2.1.3). Catalysed by aldehyde dehydrogenase (NAD+): VC_0819.
(S)-Malate <=> Pyruvate + CO2. (S)-Malate + NADP+ <=> Pyruvate + CO2 + NADPH + H+ (R00216, EC 1.1.1.40). Catalysed by malate dehydrogenase (oxaloacetate-decarboxylating)(NADP+): VC_2681.
Dihydrolipoylprotein <=> Lipoylprotein. Dihydrolipoylprotein + NAD+ <=> Lipoylprotein + NADH + H+ (R03815, EC 1.8.1.4). Catalysed by dihydrolipoyl dehydrogenase: VC_2412, VC_2638.
sn-Glycerol 3-phosphate <=> 1-Acyl-sn-glycerol 3-phosphate. sn-Glycerol 3-phosphate + Acyl-CoA <=> 1-Acyl-sn-glycerol 3-phosphate + CoA (R00851, EC 2.3.1.15). Catalysed by glycerol-3-phosphate O-acyltransferase: VC_0093.
1-Acyl-sn-glycerol 3-phosphate <=> Phosphatidate. Phosphatidate + CoA <=> 1-Acyl-sn-glycerol 3-phosphate + Acyl-CoA (R02241, EC 2.3.1.51). Catalysed by 1-acyl-sn-glycerol-3-phosphate acyltransferase: VC_2513.
2,5-Dioxopentanoate <=> 2-Oxoglutarate. 2,5-Dioxopentanoate + NADP+ + H2O <=> 2-Oxoglutarate + NADPH + H+ (R00264, EC 1.2.1.3). Catalysed by aldehyde dehydrogenase (NAD+): VC_0819.
(S)-1-Pyrroline-5-carboxylate <=> L-Proline. L-Proline + NAD+ <=> (S)-1-Pyrroline-5-carboxylate + NADH + H+ (R01248, EC 1.5.1.2). Catalysed by pyrroline-5-carboxylate reductase: VC_0460.
1,6-Anhydro-N-acetyl-beta-muramate <=> N-Acetylmuramic acid 6-phosphate. ATP + 1,6-Anhydro-N-acetyl-beta-muramate + H2O <=> ADP + N-Acetylmuramic acid 6-phosphate (R12755, EC 2.7.1.170). Catalysed by anhydro-N-acetylmuramic acid kinase: VC_0691.
dTDP-4-amino-4,6-dideoxy-D-glucose <=> dTDP-4-acetamido-4,6-dideoxy-D-glucose. Acetyl-CoA + dTDP-4-amino-4,6-dideoxy-D-glucose <=> CoA + dTDP-4-acetamido-4,6-dideoxy-D-glucose (R10174, EC 2.3.1.209). Catalysed by dTDP-4-amino-4,6-dideoxy-D-glucose acyltransferase: VC_0252.
Prephenate <=> 3-(4-Hydroxyphenyl)pyruvate. Prephenate + NAD+ <=> 3-(4-Hydroxyphenyl)pyruvate + CO2 + NADH + H+ (R01728, EC 1.3.1.12). Catalysed by chorismate mutase / prephenate dehydrogenase: VC_0696.
Succinate semialdehyde <=> Succinate. Succinate semialdehyde + NAD+ + H2O <=> Succinate + NADH + H+ (R00713, EC 1.2.1.16). Catalysed by succinate-semialdehyde dehydrogenase / glutarate-semialdehyde dehydrogenase: VC_1745.
Succinate semialdehyde <=> Succinate. Succinate semialdehyde + NADP+ + H2O <=> Succinate + NADPH + H+ (R00714, EC 1.2.1.16, 1.2.1.79). Catalysed by succinate-semialdehyde dehydrogenase / glutarate-semialdehyde dehydrogenase: VC_1745.
Prephenate <=> L-Arogenate. Oxaloacetate + L-Arogenate <=> L-Aspartate + Prephenate (R01731, EC 2.6.1.57). Catalysed by aromatic-amino-acid transaminase: VC_1293.
alpha-D-Glucose 6-phosphate <=> D-Glucose 1-phosphate. D-Glucose 1-phosphate <=> alpha-D-Glucose 6-phosphate (R00959, EC 5.4.2.2). Catalysed by phosphoglucomutase: VC_2095.
L-Ornithine <=> D-Ornithine (R00672, EC 5.1.1.10). Catalysed by amino-acid racemase: VC_1312.
L-Arogenate <=> L-Phenylalanine. L-Arogenate <=> L-Phenylalanine + H2O + CO2 (R00691, EC 4.2.1.51). Catalysed by chorismate mutase / prephenate dehydratase: VC_0705.
N-Acetyl-D-glucosamine <=> N-Acetyl-D-glucosamine 6-phosphate. ATP + N-Acetyl-D-glucosamine <=> ADP + N-Acetyl-D-glucosamine 6-phosphate (R01201, EC 2.7.1.59). Catalysed by N-acetylglucosamine kinase: VC_1532.
L-Ornithine <=> Putrescine. L-Ornithine <=> Putrescine + CO2 (R00670, EC 4.1.1.17). Catalysed by ornithine decarboxylase: VC_A1063.
Hexadecanoic acid <=> Palmitoyl-CoA. ATP + Hexadecanoic acid + CoA <=> AMP + Palmitoyl-CoA + Diphosphate (R01280, EC 6.2.1.3). Catalysed by long-chain-fatty-acid---CoA ligase: VC_1985, VC_2341, VC_2484.
D-Ribose 5-phosphate <=> 5-Phospho-alpha-D-ribose 1-diphosphate. ATP + D-Ribose 5-phosphate <=> AMP + 5-Phospho-alpha-D-ribose 1-diphosphate (R01049, EC 2.7.6.1). Catalysed by ribose-phosphate pyrophosphokinase: VC_2183.
2-Oxoadipate <=> Glutaryl-CoA. 2-Oxoadipate + CoA + NAD+ <=> Glutaryl-CoA + CO2 + NADH + H+ (R01933, EC 1.2.1.-). Catalysed by dihydrolipoyl dehydrogenase: VC_2412, VC_2638; 2-oxoglutarate dehydrogenase E2 component (dihydrolipoamide succinyltransferase): VC_2086.
Malonyl-[acyl-carrier protein] + Hexadecanoyl-[acp] <=> 3-Oxostearoyl-[acp]. Hexadecanoyl-[acp] + Malonyl-[acyl-carrier protein] <=> 3-Oxostearoyl-[acp] + Acyl-carrier protein + CO2 (R07762, EC 2.3.1.179). Catalysed by 3-oxoacyl-[acyl-carrier-protein] synthase II: VC_2019.
3-Oxostearoyl-[acp] <=> (3R)-3-Hydroxyoctadecanoyl-[acyl-carrier protein]. 3-Oxostearoyl-[acp] + NADPH + H+ <=> (3R)-3-Hydroxyoctadecanoyl-[acyl-carrier protein] + NADP+ (R07763, EC 1.1.1.100). Catalysed by 3-oxoacyl-[acyl-carrier protein] reductase: VC_2021.
(3R)-3-Hydroxyoctadecanoyl-[acyl-carrier protein] <=> (2E)-Octadecenoyl-[acp]. (3R)-3-Hydroxyoctadecanoyl-[acyl-carrier protein] <=> (2E)-Octadecenoyl-[acp] + H2O (R07764, EC 2.3.1.-, 4.2.1.-). Catalysed by 3-hydroxyacyl-[acyl-carrier-protein] dehydratase: VC_2249.
Octanoic acid <=> [Lipoyl-carrier protein E2]-N6-octanoyl-L-lysine. ATP + Octanoic acid + Lipoyl-carrier protein E2 <=> [Lipoyl-carrier protein E2]-N6-octanoyl-L-lysine + AMP + Diphosphate (R12429, EC 6.3.1.20). Catalysed by lipoate---protein ligase: VC_1388.
CoA <=> Acyl-carrier protein. CoA + Apo-[acyl-carrier protein] <=> Adenosine 3',5'-bisphosphate + Acyl-carrier protein (R01625, EC 2.7.8.7). Catalysed by holo-[acyl-carrier protein] synthase: VC_2457; enterobactin synthetase component D / holo-[acyl-carrier protein] synthase: VC_0780.
Acyl-carrier protein <=> Pantetheine 4'-phosphate. Acyl-carrier protein + H2O <=> Pantetheine 4'-phosphate + Apo-[acyl-carrier protein] (R01623, EC 3.1.4.14). Catalysed by acyl carrier protein phosphodiesterase: VC_A0769.
Pantetheine 4'-phosphate <=> Dephospho-CoA. Dephospho-CoA + H2O <=> Pantetheine 4'-phosphate + AMP (R03036, EC 3.6.1.9). Catalysed by nucleoside triphosphate diphosphatase: VC_2450.
Acetoacetyl-CoA <=> Acetoacetate. ATP + Acetoacetate + CoA <=> AMP + Diphosphate + Acetoacetyl-CoA (R01357, EC 6.2.1.16). Catalysed by acetoacetyl-CoA synthetase: VC_A0829.
(S)-3-Hydroxybutanoyl-CoA <=> (R)-3-Hydroxybutanoyl-CoA (R03276, EC 5.1.2.3). Catalysed by 3-hydroxyacyl-CoA dehydrogenase / enoyl-CoA hydratase / 3-hydroxybutyryl-CoA epimerase: VC_1047; 3-hydroxyacyl-CoA dehydrogenase / enoyl-CoA hydratase / 3-hydroxybutyryl-CoA epimerase / enoyl-CoA isomerase: VC_2758.
(R)-3-Hydroxybutanoyl-CoA <=> Poly-beta-hydroxybutyrate. n (R)-3-Hydroxybutanoyl-CoA <=> Poly-beta-hydroxybutyrate + n CoA (R04254, EC 2.3.1.304). Catalysed by poly[(R)-3-hydroxyalkanoate] polymerase subunit PhaC: VC_A0688.
Crotonoyl-CoA <=> Butanoyl-CoA. Butanoyl-CoA + NAD+ <=> Crotonoyl-CoA + NADH + H+ (R01171, EC 1.3.1.44). Catalysed by enoyl-[acyl-carrier protein] reductase / trans-2-enoyl-CoA reductase (NAD+): VC_A0784.
Propanoyl-CoA <=> Propanoyl phosphate. Propanoyl-CoA + Orthophosphate <=> Propanoyl phosphate + CoA (R00921, EC 2.3.1.8). Catalysed by phosphate acetyltransferase: VC_1097.
Propanoyl-CoA <=> 2-Methylacetoacetyl-CoA. Propanoyl-CoA + Acetyl-CoA <=> CoA + 2-Methylacetoacetyl-CoA (R00927, EC 2.3.1.16). Catalysed by acetyl-CoA acyltransferase: VC_1046, VC_2759.
Fumarate <=> L-Aspartate. L-Aspartate <=> Fumarate + Ammonia (R00490, EC 4.3.1.1). Catalysed by aspartate ammonia-lyase: VC_2698.
L-Glutamate <=> L-Glutamine. L-Glutamine + H2O <=> L-Glutamate + Ammonia (R00256, EC 3.5.1.2, 6.3.5.5). Catalysed by glutaminase: VC_0454; carbamoyl-phosphate synthase large subunit: VC_2389; carbamoyl-phosphate synthase small subunit: VC_2390.
L-Glutamate <=> D-Glutamate (R00260, EC 5.1.1.3). Catalysed by glutamate racemase: VC_0158.
2-Oxoglutarate <=> L-Glutamate. 2 L-Glutamate + NADP+ <=> L-Glutamine + 2-Oxoglutarate + NADPH + H+ (R00114, EC 1.4.1.13). Catalysed by glutamate synthase (NADPH) large chain: VC_2373, VC_2376; glutamate synthase (NADPH) small chain: VC_2374, VC_2377.
2-Oxoglutarate <=> L-Glutamate. L-Glutamate + NAD+ + H2O <=> 2-Oxoglutarate + Ammonia + NADH + H+ (R00243, EC 1.4.1.2). Catalysed by glutamate dehydrogenase: VC_1492.
(4R)-4-Hydroxy-2-oxoglutarate <=> L-erythro-4-Hydroxyglutamate. L-erythro-4-Hydroxyglutamate + 2-Oxoglutarate <=> (4R)-4-Hydroxy-2-oxoglutarate + L-Glutamate (R05052, EC 2.6.1.1). Catalysed by aspartate aminotransferase: VC_A0513.
L-Serine + Glyoxylate <=> Glycine + Hydroxypyruvate. L-Serine + Pyruvate <=> Hydroxypyruvate + L-Alanine (R00585, EC 2.6.1.51). Catalysed by alanine-glyoxylate transaminase / serine-glyoxylate transaminase / serine-pyruvate transaminase: VC_0392.
Glycine <=> L-2-Amino-3-oxobutanoic acid. Acetyl-CoA + Glycine <=> CoA + L-2-Amino-3-oxobutanoic acid (R00371, EC 2.3.1.29). Catalysed by glycine C-acetyltransferase: VC_A0886.
Glycine <=> L-Threonine. L-Threonine <=> Glycine + Acetaldehyde (R00751, EC 4.1.2.48). Catalysed by threonine aldolase: VC_A0765.
L-Threonine <=> L-2-Amino-3-oxobutanoic acid. L-Threonine + NAD+ <=> L-2-Amino-3-oxobutanoic acid + NADH + H+ (R01465, EC 1.1.1.103). Catalysed by threonine 3-dehydrogenase: VC_A0885.
Pyruvate <=> (S)-Lactate. (S)-Lactate + 2 Ferricytochrome c <=> Pyruvate + 2 Ferrocytochrome c + 2 H+ (R00196, EC 1.1.2.3). Catalysed by L-lactate dehydrogenase (cytochrome): VC_A0984.
Acetate <=> Acetyl adenylate. ATP + Acetate <=> Diphosphate + Acetyl adenylate (R00316, EC 6.2.1.1). Catalysed by acetyl-CoA synthetase: VC_0298.
Acetyl adenylate <=> Acetyl-CoA. Acetyl adenylate + CoA <=> AMP + Acetyl-CoA (R00236, EC 6.2.1.1). Catalysed by acetyl-CoA synthetase: VC_0298.
Acetaldehyde <=> Acetate. Acetaldehyde + NAD+ + H2O <=> Acetate + NADH + H+ (R00710, EC 1.2.1.3). Catalysed by aldehyde dehydrogenase (NAD+): VC_0819.
Acetaldehyde <=> Acetate. Acetaldehyde + NADP+ + H2O <=> Acetate + NADPH + H+ (R00711, EC 1.2.1.-). Catalysed by aldehyde dehydrogenase: VC_1819.
Acetaldehyde <=> Phosphonoacetaldehyde. Phosphonoacetaldehyde + H2O <=> Acetaldehyde + Orthophosphate (R00747, EC 3.11.1.1). Catalysed by phosphonoacetaldehyde hydrolase: VC_A0606.
Acetyl phosphate <=> Acetate. Acetyl phosphate + H2O <=> Acetate + Orthophosphate (R00317, EC 3.6.1.7). Catalysed by acylphosphatase: VC_1355.
Pyruvate <=> Acetyl-CoA. Acetyl-CoA + Formate <=> CoA + Pyruvate (R00212, EC 2.3.1.54). Catalysed by formate C-acetyltransferase: VC_1866.
Pyruvate <=> (R)-Lactate. (R)-Lactate + Acceptor <=> Pyruvate + Reduced acceptor (R00297, EC 1.1.99.6). Catalysed by D-lactate dehydrogenase: VC_A0985.
Pyruvate <=> (R)-Lactate. (R)-Lactate + NAD+ <=> Pyruvate + NADH + H+ (R00704, EC 1.1.1.28). Catalysed by D-lactate dehydrogenase: VC_A0192.
Pyruvate <=> L-Cysteine. L-Cysteine + H2O <=> Hydrogen sulfide + Pyruvate + Ammonia (R00782, EC 4.4.1.13). Catalysed by cysteine-S-conjugate beta-lyase: VC_1671.
L-Cystine <=> Thiocysteine. L-Cystine + H2O <=> Pyruvate + Ammonia + Thiocysteine (R02408, EC 4.4.1.13). Catalysed by cysteine-S-conjugate beta-lyase: VC_1671.
L-Cysteate <=> 3-Sulfopyruvate. L-Cysteate + 2-Oxoglutarate <=> 3-Sulfopyruvate + L-Glutamate (R02433, EC 2.6.1.1). Catalysed by aspartate aminotransferase: VC_A0513.
D-Alanine <=> D-Alanyl-D-alanine. ATP + 2 D-Alanine <=> ADP + Orthophosphate + D-Alanyl-D-alanine (R01150, EC 6.3.2.4). Catalysed by D-alanine-D-alanine ligase: VC_A0572.
Pyruvate <=> Mercaptopyruvate. Mercaptopyruvate + Thioredoxin <=> Hydrogen sulfide + Pyruvate + Thioredoxin disulfide (R03105, EC 2.8.1.2). Catalysed by thiosulfate/3-mercaptopyruvate sulfurtransferase: VC_A0620.
L-Cysteine <=> D-Cysteine (R00903, EC 5.1.1.10). Catalysed by amino-acid racemase: VC_1312.
3-Sulfinylpyruvate <=> 3-Sulfino-L-alanine. 3-Sulfino-L-alanine + 2-Oxoglutarate <=> 3-Sulfinylpyruvate + L-Glutamate (R02619, EC 2.6.1.1). Catalysed by aspartate aminotransferase: VC_A0513.
L-Cysteine + [Enzyme]-cysteine <=> [Enzyme]-S-sulfanylcysteine. [Enzyme]-cysteine + L-Cysteine <=> [Enzyme]-S-sulfanylcysteine + L-Alanine (R07460, EC 2.8.1.7). Catalysed by cysteine desulfurase: VC_0748.
Mercaptopyruvate <=> L-Cysteine. L-Cysteine + 2-Oxoglutarate <=> Mercaptopyruvate + Glutamate (R00896, EC 2.6.1.1). Catalysed by aspartate aminotransferase: VC_A0513.
Methylglyoxal <=> Hydroxyacetone. Methylglyoxal + NADPH + H+ <=> Hydroxyacetone + NADP+ (R02528, EC 1.1.1.-). Catalysed by NADP-dependent alcohol dehydrogenase: VC_A0702.
Phosphoenolpyruvate <=> Pyruvate. Nucleoside triphosphate + Pyruvate <=> NDP + Phosphoenolpyruvate (R02320, EC 2.7.1.40). Catalysed by pyruvate kinase: VC_0485, VC_2008, VC_A0708.
Oxaloacetate <=> L-Aspartate. L-Aspartate + H2O + Oxygen <=> Oxaloacetate + Ammonia + Hydrogen peroxide (R00357, EC 1.4.3.16). Catalysed by L-aspartate oxidase: VC_2469.
Oxaloacetate <=> Pyruvate. Oxaloacetate + 2 Sodium cation <=> Pyruvate + CO2 + 2 Sodium cation (R12212, EC 7.2.4.2). Catalysed by oxaloacetate decarboxylase (Na+ extruding) subunit alpha: VC_0550; oxaloacetate decarboxylase (Na+ extruding) subunit gamma: VC_0549, VC_0794; carboxybiotin decarboxylase: VC_0551, VC_0792.
Glyoxylate <=> Glycolate. Glycolate + NAD+ <=> Glyoxylate + NADH + H+ (R00717, EC 1.1.1.29). Catalysed by glycerate dehydrogenase: VC_2504.
2-Oxoglutarate <=> Succinyl-CoA. 2-Oxoglutarate + CoA + NAD+ <=> Succinyl-CoA + CO2 + NADH + H+ (R08549, EC 1.2.1.105). Catalysed by 2-oxoglutarate dehydrogenase E1 component: VC_2087; dihydrolipoyl dehydrogenase: VC_2412, VC_2638; 2-oxoglutarate dehydrogenase E2 component (dihydrolipoamide succinyltransferase): VC_2086.
D-Glutamate <=> D-Glutamine. D-Glutamine + H2O <=> D-Glutamate + Ammonia (R01579, EC 3.5.1.2). Catalysed by glutaminase: VC_0454.
L-Glutamine <=> D-Glutamine (R00579, EC 5.1.1.10). Catalysed by amino-acid racemase: VC_1312.
2-Methylprop-2-enoyl-CoA <=> (S)-3-Hydroxyisobutyryl-CoA. 2-Methylprop-2-enoyl-CoA + H2O <=> (S)-3-Hydroxyisobutyryl-CoA (R04224, EC 4.2.1.17). Catalysed by 3-hydroxyacyl-CoA dehydrogenase / enoyl-CoA hydratase / 3-hydroxybutyryl-CoA epimerase: VC_1047; 3-hydroxyacyl-CoA dehydrogenase / enoyl-CoA hydratase / 3-hydroxybutyryl-CoA epimerase / enoyl-CoA isomerase: VC_2758.
(S)-3-Hydroxyisobutyrate <=> (S)-Methylmalonate semialdehyde. (S)-3-Hydroxyisobutyrate + NAD+ <=> (S)-Methylmalonate semialdehyde + NADH + H+ (R05066, EC 1.1.1.31). Catalysed by 3-hydroxyisobutyrate dehydrogenase: VC_A0007.
(S)-Methylmalonate semialdehyde <=> Methylmalonate. (S)-Methylmalonate semialdehyde + NAD+ + H2O <=> Methylmalonate + NADH + H+ (R03869, EC 1.2.1.3). Catalysed by aldehyde dehydrogenase (NAD+): VC_0819.
(9Z,12Z,15Z)-Octadecatrienoic acid <=> Phosphatidylcholine. Phosphatidylcholine + H2O <=> 2-Acyl-sn-glycero-3-phosphocholine + (9Z,12Z,15Z)-Octadecatrienoic acid (R07860, EC 3.1.1.32). Catalysed by cGAMP-activated phospholipase: VC_0178.
D-Phenylalanine <=> Phenylpyruvate. D-Phenylalanine + H2O + Quinone <=> Phenylpyruvate + Ammonia + Hydroquinone (R01374, EC 1.4.5.1). Catalysed by D-amino-acid dehydrogenase: VC_0786.
Phenylpyruvate <=> 2-Hydroxyphenylacetate. Phenylpyruvate + Oxygen <=> 2-Hydroxyphenylacetate + CO2 (R01372, EC 1.13.11.27). Catalysed by 4-hydroxyphenylpyruvate dioxygenase: VC_1344.
L-Phenylalanine <=> 2-Phenylacetamide. L-Phenylalanine + Oxygen <=> 2-Phenylacetamide + CO2 (R00698, EC 1.11.1.21). Catalysed by catalase-peroxidase: VC_1560.
L-Phenylalanine <=> L-Tyrosine. Tetrahydrobiopterin + L-Phenylalanine + Oxygen <=> Dihydrobiopterin + L-Tyrosine + H2O (R01795, EC 1.14.16.1). Catalysed by phenylalanine-4-hydroxylase: VC_A0828.
4-Coumaryl alcohol <=> p-Hydroxyphenyl lignin (R04007, EC 1.11.1.21). Catalysed by catalase-peroxidase: VC_1560.
Coniferyl alcohol <=> Guaiacyl lignin (R02596, EC 1.11.1.21). Catalysed by catalase-peroxidase: VC_1560.
Sinapyl alcohol <=> Syringyl lignin (R03919, EC 1.11.1.21). Catalysed by catalase-peroxidase: VC_1560.
Itaconate <=> Itaconyl-CoA. ATP + Itaconate + CoA <=> ADP + Orthophosphate + Itaconyl-CoA (R02404, EC 6.2.1.5). Catalysed by succinyl-CoA synthetase alpha subunit: VC_2084; succinyl-CoA synthetase beta subunit: VC_2085.
Glycerone phosphate <=> Methylglyoxal. Glycerone phosphate <=> Methylglyoxal + Orthophosphate (R01016, EC 4.2.3.3). Catalysed by methylglyoxal synthase: VC_A0711.
GTP <=> GMP. GTP + H2O <=> GMP + Diphosphate (R00426, EC 3.6.1.9). Catalysed by nucleoside triphosphate diphosphatase: VC_2450.
GTP <=> Guanosine 3'-diphosphate 5'-triphosphate. ATP + GTP <=> AMP + Guanosine 3'-diphosphate 5'-triphosphate (R00429, EC 2.7.6.5). Catalysed by GTP pyrophosphokinase: VC_2451; GTP diphosphokinase / guanosine-3',5'-bis(diphosphate) 3'-diphosphatase: VC_2710.
Guanosine 3'-diphosphate 5'-triphosphate <=> Guanosine 3',5'-bis(diphosphate). Guanosine 3'-diphosphate 5'-triphosphate + H2O <=> Guanosine 3',5'-bis(diphosphate) + Orthophosphate (R03409, EC 3.6.1.11, 3.6.1.40). Catalysed by exopolyphosphatase / guanosine-5'-triphosphate,3'-diphosphate pyrophosphatase: VC_0304, VC_0722.
Guanosine 3',5'-bis(diphosphate) <=> GDP. Guanosine 3',5'-bis(diphosphate) + H2O <=> GDP + Diphosphate (R00336, EC 3.1.7.2). Catalysed by GTP diphosphokinase / guanosine-3',5'-bis(diphosphate) 3'-diphosphatase: VC_2710.
GDP <=> GTP. GTP + Pyruvate <=> GDP + Phosphoenolpyruvate (R00430, EC 2.7.1.40). Catalysed by pyruvate kinase: VC_0485, VC_2008, VC_A0708.
GTP <=> 3',5'-Cyclic GMP. GTP <=> 3',5'-Cyclic GMP + Diphosphate (R00434, EC 4.6.1.1). Catalysed by adenylate cyclase, class 1: VC_0122.
GMP <=> Guanosine. ATP + Guanosine <=> ADP + GMP (R01228, EC 2.7.1.73). Catalysed by inosine kinase: VC_1129, VC_A0801.
Guanine <=> GMP. GMP + Diphosphate <=> Guanine + 5-Phospho-alpha-D-ribose 1-diphosphate (R01229, EC 2.4.2.22, 2.4.2.8). Catalysed by hypoxanthine phosphoribosyltransferase: VC_0585; xanthine phosphoribosyltransferase: VC_2277.
Xanthine <=> Xanthosine 5'-phosphate. Xanthosine 5'-phosphate + Diphosphate <=> Xanthine + 5-Phospho-alpha-D-ribose 1-diphosphate (R02142, EC 2.4.2.22, 2.4.2.8). Catalysed by hypoxanthine phosphoribosyltransferase: VC_0585; xanthine phosphoribosyltransferase: VC_2277.
Xanthosine 5'-phosphate <=> Xanthosine. Xanthosine 5'-phosphate + H2O <=> Xanthosine + Orthophosphate (R02719, EC 3.1.3.5). Catalysed by 5'-nucleotidase: VC_A0545; 5'/3'-nucleotidase: VC_0531; 5'-nucleotidase / UDP-sugar diphosphatase: VC_2174.
Xanthosine <=> Xanthine. Xanthosine + Orthophosphate <=> Xanthine + alpha-D-Ribose 1-phosphate (R02297, EC 2.4.2.1). Catalysed by purine-nucleoside phosphorylase: VC_2347, VC_A0053; purine/pyrimidine-nucleoside phosphorylase: VC_A0970.
dGTP <=> dGMP. dGTP + H2O <=> dGMP + Diphosphate (R01855, EC 3.6.1.-). Catalysed by XTP/dITP diphosphohydrolase: VC_0456.
dGTP <=> Deoxyguanosine. dGTP + H2O <=> Deoxyguanosine + Triphosphate (R01856, EC 3.1.5.1). Catalysed by dGTPase: VC_1979.
Deoxyguanosine <=> dGMP. dGMP + H2O <=> Deoxyguanosine + Orthophosphate (R01968, EC 3.1.3.5, 3.1.3.89). Catalysed by 5'-nucleotidase: VC_A0545; 5'/3'-nucleotidase: VC_0531; 5'-deoxynucleotidase: VC_1978; 5'-nucleotidase / UDP-sugar diphosphatase: VC_2174.
Deoxyguanosine <=> Guanine. Deoxyguanosine + Orthophosphate <=> Guanine + 2-Deoxy-D-ribose 1-phosphate (R01969, EC 2.4.2.1). Catalysed by purine-nucleoside phosphorylase: VC_2347, VC_A0053.
GTP <=> dGTP. GTP + Formate <=> dGTP + CO2 + H2O (R11633, EC 1.1.98.6). Catalysed by ribonucleoside-triphosphate reductase (formate): VC_A0511.
Dihydrofolate <=> Folate. Dihydrofolate + NAD+ <=> Folate + NADH + H+ (R02235, EC 1.5.1.3). Catalysed by dihydrofolate reductase: VC_0440.
Folate <=> Tetrahydrofolate. Tetrahydrofolate + 2 NAD+ <=> Folate + 2 NADH + 2 H+ (R00937, EC 1.5.1.3). Catalysed by dihydrofolate reductase: VC_0440.
Tetrahydrofolate <=> 10-Formyltetrahydrofolate. 10-Formyltetrahydrofolate + H2O <=> Formate + Tetrahydrofolate (R00944, EC 3.5.1.10). Catalysed by formyltetrahydrofolate deformylase: VC_1992.
Folinic acid <=> 5,10-Methenyltetrahydrofolate. ATP + Folinic acid + H+ <=> ADP + Orthophosphate + 5,10-Methenyltetrahydrofolate (R02301, EC 6.3.3.2). Catalysed by 5-formyltetrahydrofolate cyclo-ligase: VC_2479.
Tetrahydrofolate <=> 10-Formyltetrahydrofolate. L-Methionyl-tRNA + 10-Formyltetrahydrofolate <=> Tetrahydrofolate + N-Formylmethionyl-tRNA (R03940, EC 2.1.2.9). Catalysed by methionyl-tRNA formyltransferase: VC_0045.
Tetrahydrofolate <=> 5,10-Methenyltetrahydrofolate. 5'-Phosphoribosylglycinamide + 5,10-Methenyltetrahydrofolate + H2O <=> 5'-Phosphoribosyl-N-formylglycinamide + Tetrahydrofolate (R04326, EC 2.1.2.2). Catalysed by phosphoribosylglycinamide formyltransferase 1: VC_2227.
Folate <=> Tetrahydrofolate. Tetrahydrofolate + 2 NADP+ <=> Folate + 2 NADPH + 2 H+ (R00940, EC 1.5.1.3). Catalysed by dihydrofolate reductase: VC_0440.
Dihydrofolate <=> Folate. Dihydrofolate + NADP+ <=> Folate + NADPH + H+ (R02236, EC 1.5.1.3). Catalysed by dihydrofolate reductase: VC_0440.
Thiosulfate <=> Sulfite. Thiosulfate + Cyanide ion <=> Sulfite + Thiocyanate (R01931, EC 2.8.1.1). Catalysed by thiosulfate/3-mercaptopyruvate sulfurtransferase: VC_A0620; thiosulfate sulfurtransferase: VC_0100; thiosulfate sulfurtransferase: VC_A0100.
P1,P4-Bis(5'-adenosyl)tetraphosphate <=> ADP. P1,P4-Bis(5'-adenosyl)tetraphosphate + H2O <=> 2 ADP (R00125, EC 3.6.1.41). Catalysed by bis(5'-nucleosyl)-tetraphosphatase (symmetrical): VC_0441.
AMP <=> Adenine. AMP + H2O <=> Adenine + D-Ribose 5-phosphate (R00182, EC 3.2.2.4). Catalysed by pyrimidine/purine-5'-nucleotide nucleosidase: VC_0899.
Adenosine <=> Adenine. Adenosine + Orthophosphate <=> Adenine + alpha-D-Ribose 1-phosphate (R01561, EC 2.4.2.1). Catalysed by purine-nucleoside phosphorylase: VC_2347, VC_A0053; purine-nucleoside/S-methyl-5'-thioadenosine phosphorylase / adenosine deaminase: VC_0710; purine/pyrimidine-nucleoside phosphorylase: VC_A0970.
AMP <=> Adenine. AMP + Diphosphate <=> Adenine + 5-Phospho-alpha-D-ribose 1-diphosphate (R00190, EC 2.4.2.7). Catalysed by adenine phosphoribosyltransferase: VC_1053.
ATP <=> AMP. ATP + H2O <=> AMP + Diphosphate (R00087, EC 3.6.1.9). Catalysed by nucleoside triphosphate diphosphatase: VC_2450.
ATP <=> 3',5'-Cyclic AMP. ATP <=> 3',5'-Cyclic AMP + Diphosphate (R00089, EC 4.6.1.1). Catalysed by adenylate cyclase, class 1: VC_0122.
3',5'-Cyclic AMP <=> AMP. 3',5'-Cyclic AMP + H2O <=> AMP (R00191, EC 3.1.4.53). Catalysed by 3',5'-cyclic-AMP phosphodiesterase: VC_2433.
dATP <=> dADP. dATP + Pyruvate <=> dADP + Phosphoenolpyruvate (R01138, EC 2.7.1.40). Catalysed by pyruvate kinase: VC_0485, VC_2008, VC_A0708.
dADP <=> dAMP. ATP + dAMP <=> ADP + dADP (R01547, EC 2.7.4.3). Catalysed by adenylate kinase: VC_0986.
dAMP <=> Deoxyadenosine. dAMP + H2O <=> Deoxyadenosine + Orthophosphate (R02088, EC 3.1.3.5, 3.1.3.89). Catalysed by 5'-nucleotidase: VC_A0545; 5'/3'-nucleotidase: VC_0531; 5'-deoxynucleotidase: VC_1978; 5'-nucleotidase / UDP-sugar diphosphatase: VC_2174.
Deoxyadenosine <=> Deoxyinosine. Deoxyadenosine + H2O <=> Deoxyinosine + Ammonia (R02556, EC 3.5.4.4). Catalysed by adenosine deaminase: VC_2751.
Deoxyadenosine <=> Adenine. Deoxyadenosine + Orthophosphate <=> Adenine + 2-Deoxy-D-ribose 1-phosphate (R02557, EC 2.4.2.1). Catalysed by purine-nucleoside phosphorylase: VC_2347, VC_A0053.
ATP <=> dATP. ATP + Formate <=> dATP + CO2 + H2O (R11634, EC 1.1.98.6). Catalysed by ribonucleoside-triphosphate reductase (formate): VC_A0511.
L-Methionine <=> L-Methionine S-oxide. L-Methionine + Thioredoxin disulfide + H2O <=> L-Methionine S-oxide + Thioredoxin (R02025, EC 1.8.4.14). Catalysed by L-methionine (R)-S-oxide reductase: VC_1498.
Cob(I)yrinate a,c diamide <=> Adenosyl cobyrinate a,c diamide. Cob(I)yrinate a,c diamide + ATP <=> Adenosyl cobyrinate a,c diamide + Triphosphate (R05220, EC 2.5.1.17). Catalysed by cob(I)alamin adenosyltransferase: VC_1040.
1-(5'-Phosphoribosyl)-5-amino-4-imidazolecarboxamide <=> 5-Amino-4-imidazolecarboxyamide. 1-(5'-Phosphoribosyl)-5-amino-4-imidazolecarboxamide + Diphosphate <=> 5-Amino-4-imidazolecarboxyamide + 5-Phospho-alpha-D-ribose 1-diphosphate (R04378, EC 2.4.2.7). Catalysed by adenine phosphoribosyltransferase: VC_1053.
IMP <=> Inosine. ATP + Inosine <=> ADP + IMP (R01131, EC 2.7.1.73). Catalysed by inosine kinase: VC_1129, VC_A0801.
Hypoxanthine <=> Deoxyinosine. Deoxyinosine + Orthophosphate <=> Hypoxanthine + 2-Deoxy-D-ribose 1-phosphate (R02748, EC 2.4.2.1). Catalysed by purine-nucleoside phosphorylase: VC_2347, VC_A0053.
IMP <=> Hypoxanthine. IMP + Diphosphate <=> Hypoxanthine + 5-Phospho-alpha-D-ribose 1-diphosphate (R01132, EC 2.4.2.8). Catalysed by hypoxanthine phosphoribosyltransferase: VC_0585.
IMP <=> GMP. IMP + Ammonia + NADP+ <=> GMP + NADPH + H+ (R01134, EC 1.7.1.7). Catalysed by GMP reductase: VC_A0197.
Dimethylallyl diphosphate <=> tRNA containing 6-isopentenyladenosine. Dimethylallyl diphosphate + tRNA adenine <=> Diphosphate + tRNA containing 6-isopentenyladenosine (R01122, EC 2.5.1.75). Catalysed by tRNA dimethylallyltransferase: VC_0346.
3-Methyl-2-oxobutanoic acid <=> L-Valine. L-Valine + Pyruvate <=> 3-Methyl-2-oxobutanoic acid + L-Alanine (R01215, EC 2.6.1.66). Catalysed by valine--pyruvate aminotransferase: VC_0019; alanine-synthesizing transaminase: VC_1977.
2-Oxobutanoate <=> Propanoyl-CoA. 2-Oxobutanoate + CoA <=> Propanoyl-CoA + Formate (R06987, EC 2.3.1.54). Catalysed by formate C-acetyltransferase: VC_1866.
D-Fructose <=> D-Fructose 6-phosphate. ATP + D-Fructose <=> ADP + D-Fructose 6-phosphate (R00760, EC 2.7.1.4). Catalysed by fructokinase: VC_0270, VC_A0656.
D-Fructose 1-phosphate <=> Glycerone phosphate. D-Fructose 1-phosphate <=> Glycerone phosphate + D-Glyceraldehyde (R02568, EC 4.1.2.13). Catalysed by fructose-bisphosphate aldolase, class II: VC_0478.
D-Fructose 1-phosphate <=> D-Fructose 1,6-bisphosphate. ATP + D-Fructose 1-phosphate <=> ADP + D-Fructose 1,6-bisphosphate (R13203, EC 2.7.1.56). Catalysed by 1-phosphofructokinase: VC_A0517.
